# D-Allulose Degradation (SMP0401476)

Organism: Escherichia coli (strain SE11)
Category: Metabolite Pathway / Metabolic
Propagated by homology from SMP0000845

## Summary
D-allose can be used as source of carbon for E.coli. D-allose is imported into E.coli by D-allose ABC transporter without phosphorylation. Allose-6-phosphate isomerase and allulose-6-phosphate 3-epimerase catalyze the remaining reactions resulting in D-allulose 6 phosphate and Beta-D-fructofuranose 6-phosphate respectively. Once Beta D fructofuranose 6-phosphate is synthesized, it can be used in the glycolysis and pyruvatedehydrogenase pathway.